A KEGG organism pathway
Organism: Xanthomonas euvesicatoria pv. citrumelo F1 (Prokaryotes > Bacteria > other Gammaproteobacteria > Xanthomonas) (part 2 of 2)
Genes are placed on KEGG's reference pathway by orthology. The organism may not use every step.

Further reactions:
* D-Ribose 5-phosphate <=> 5-Phospho-alpha-D-ribose 1-diphosphate. ATP + D-Ribose 5-phosphate <=> AMP + 5-Phospho-alpha-D-ribose 1-diphosphate (R01049, EC 2.7.6.1). Catalysed by ribose-phosphate pyrophosphokinase: prsA (XACM_0929).
* Hydrogen sulfide + O-Acetyl-L-serine <=> Acetate + L-Cysteine. O-Acetyl-L-serine + Hydrogen sulfide <=> L-Cysteine + Acetate (R00897, EC 2.5.1.47). Catalysed by cysteine synthase: cysK (XACM_3230), XACM_3522.
* L-Serine <=> 5,10-Methylenetetrahydromethanopterin. L-Serine + 5,6,7,8-Tetrahydromethanopterin <=> 5,10-Methylenetetrahydromethanopterin + Glycine + H2O (R09099, EC 2.1.2.1). Catalysed by glycine hydroxymethyltransferase: glyA.
* 2-Phospho-D-glycerate <=> 3-Phospho-D-glycerate (R01518, EC 5.4.2.11). Catalysed by 2,3-bisphosphoglycerate-dependent phosphoglycerate mutase: gpmA (XACM_2815).
* alpha-D-Glucose 6-phosphate <=> beta-D-Fructose 6-phosphate (R02740, EC 5.3.1.9). Catalysed by glucose-6-phosphate isomerase: pgi.
* Homogentisate <=> 4-Maleylacetoacetate. Homogentisate + Oxygen <=> 4-Maleylacetoacetate (R02519, EC 1.13.11.5). Catalysed by homogentisate 1,2-dioxygenase: hmgA (XACM_0447).
* 4-Maleylacetoacetate <=> 4-Fumarylacetoacetate (R03181, EC 5.2.1.2). Catalysed by maleylacetoacetate isomerase: XACM_3508.
* 3-Fumarylpyruvate <=> Fumarate + Pyruvate. 3-Fumarylpyruvate + H2O <=> Fumarate + Pyruvate (R01085, EC 3.7.1.20). Catalysed by fumarylpyruvate hydrolase: XACM_3201.
* 3,4-Dihydroxybenzoate <=> 3-Carboxy-cis,cis-muconate. 3,4-Dihydroxybenzoate + Oxygen <=> 3-Carboxy-cis,cis-muconate (R01631, EC 1.13.11.3). Catalysed by protocatechuate 3,4-dioxygenase, alpha subunit: pcaG (XACM_0356); protocatechuate 3,4-dioxygenase, beta subunit: pcaH (XACM_0355).
* 4-Hydroxybenzoate <=> 3,4-Dihydroxybenzoate. 4-Hydroxybenzoate + Oxygen + NADPH + H+ <=> 3,4-Dihydroxybenzoate + NADP+ + H2O (R01298, EC 1.14.13.2). Catalysed by p-hydroxybenzoate 3-monooxygenase: pobA (XACM_0344).
* Formaldehyde <=> S-(Hydroxymethyl)glutathione. Glutathione + Formaldehyde <=> S-(Hydroxymethyl)glutathione (R06982, EC 4.4.1.22). Catalysed by S-(hydroxymethyl)glutathione synthase: XACM_0733.
* S-(Hydroxymethyl)glutathione <=> S-Formylglutathione. S-(Hydroxymethyl)glutathione + NAD+ <=> S-Formylglutathione + NADH + H+ (R06983, EC 1.1.1.284). Catalysed by S-(hydroxymethyl)glutathione dehydrogenase / alcohol dehydrogenase: XACM_0654, XACM_0732.
* S-Formylglutathione <=> Formate. S-Formylglutathione + H2O <=> Formate + Glutathione (R00527, EC 3.1.2.12). Catalysed by S-formylglutathione hydrolase: XACM_0734.
* 3-Hydroxybenzaldehyde <=> 3-Hydroxybenzoate. 3-Hydroxybenzaldehyde + NAD+ + H2O <=> 3-Hydroxybenzoate + NADH + H+ (R07667, EC 1.2.1.28). Catalysed by benzaldehyde dehydrogenase (NAD): XACM_0342.
* 4-Hydroxybenzaldehyde <=> 4-Hydroxybenzoate. 4-Hydroxybenzaldehyde + NAD+ + H2O <=> 4-Hydroxybenzoate + NADH + H+ (R01293, EC 1.2.1.28). Catalysed by benzaldehyde dehydrogenase (NAD): XACM_0342.
* D-Gluconic acid <=> 6-Phospho-D-gluconate. ATP + D-Gluconic acid <=> ADP + 6-Phospho-D-gluconate (R01737, EC 2.7.1.12). Catalysed by gluconokinase: idnK (XACM_4070).
* D-Gluconic acid <=> 2-Keto-D-gluconic acid. D-Gluconic acid + NADP+ <=> 2-Keto-D-gluconic acid + NADPH + H+ (R01739, EC 1.1.1.215). Catalysed by glyoxylate/hydroxypyruvate/2-ketogluconate reductase: XACM_2665.
* 2-Dehydro-3-deoxy-D-gluconate <=> (4S)-4,6-Dihydroxy-2,5-dioxohexanoate. 2-Dehydro-3-deoxy-D-gluconate + NAD+ <=> (4S)-4,6-Dihydroxy-2,5-dioxohexanoate + NADH + H+ (R01542, EC 1.1.1.127). Catalysed by 2-dehydro-3-deoxy-D-gluconate 5-dehydrogenase: kduD (XACM_0154).
* L-Aspartate 4-semialdehyde <=> (2S,4S)-4-Hydroxy-2,3,4,5-tetrahydrodipicolinate. L-Aspartate 4-semialdehyde + Pyruvate <=> (2S,4S)-4-Hydroxy-2,3,4,5-tetrahydrodipicolinate + H2O (R10147, EC 4.3.3.7). Catalysed by 4-hydroxy-tetrahydrodipicolinate synthase: dapA (XACM_1782).
* 3-Hydroxypimeloyl-CoA <=> 3-Oxopimeloyl-CoA. 3-Hydroxypimeloyl-CoA + NAD+ <=> 3-Oxopimeloyl-CoA + NADH + H+ (R05305, EC 1.1.1.35). Catalysed by 3-hydroxyacyl-CoA dehydrogenase / enoyl-CoA hydratase / 3-hydroxybutyryl-CoA epimerase: fadB; 3-hydroxyacyl-CoA dehydrogenase: fadB.
* 3-Oxopimeloyl-CoA <=> Glutaryl-CoA. 3-Oxopimeloyl-CoA + CoA <=> Glutaryl-CoA + Acetyl-CoA (R05586, EC 2.3.1.16). Catalysed by acetyl-CoA acyltransferase: fadA.
* Xanthine <=> Urate. Xanthine + NAD+ + H2O <=> Urate + NADH + H+ (R02103, EC 1.17.1.4). Catalysed by xanthine dehydrogenase YagR molybdenum-binding subunit: XACM_1157, XACM_2832; xanthine dehydrogenase YagS FAD-binding subunit: XACM_1158, XACM_2833; xanthine dehydrogenase YagT iron-sulfur-binding subunit: XACM_1159, XACM_2834.
* 5-Hydroxyisourate <=> 5-Hydroxy-2-oxo-4-ureido-2,5-dihydro-1H-imidazole-5-carboxylate. 5-Hydroxyisourate + H2O <=> 5-Hydroxy-2-oxo-4-ureido-2,5-dihydro-1H-imidazole-5-carboxylate (R06601, EC 3.5.2.17). Catalysed by 5-hydroxyisourate hydrolase: XACM_0280.
* (S)-Allantoin <=> Allantoate. (S)-Allantoin + H2O <=> Allantoate (R02425, EC 3.5.2.5). Catalysed by allantoinase: XACM_0284.
* Ammonia <=> L-Glutamine. ATP + L-Glutamate + Ammonia <=> ADP + Orthophosphate + L-Glutamine (R00253, EC 6.3.1.2). Catalysed by glutamine synthetase: glnA (XACM_0189), glnA2 (XACM_2457), glnA3 (XACM_2459).
* Allantoate <=> (S)-Ureidoglycine. Allantoate + H2O <=> (S)-Ureidoglycine + Ammonia + CO2 (R02423, EC 3.5.3.9). Catalysed by allantoate deiminase: XACM_0286.
* Urate <=> 5-Hydroxyisourate. Urate + NADH + H+ + Oxygen <=> 5-Hydroxyisourate + NAD+ + H2O (R09514, EC 1.14.13.113). Catalysed by FAD-dependent urate hydroxylase: XACM_0281.
* Acrylic acid <=> Propenoyl-CoA. Acetyl-CoA + Acrylic acid <=> Acetate + Propenoyl-CoA (R05509, EC 2.8.3.12). Catalysed by glutaconate CoA-transferase, subunit A: gctA (XACM_0352); glutaconate CoA-transferase, subunit B: gctB (XACM_0353).
* Acrylic acid <=> Acrylamide. Acrylic acid + Ammonia <=> Acrylamide + H2O (R05551, EC 3.5.1.4). Catalysed by amidase: XACM_0984.
* 3'-Phosphoadenylyl sulfate <=> Adenylyl sulfate. 3'-Phosphoadenylyl sulfate + H2O <=> Adenylyl sulfate + Orthophosphate (R00508, EC 3.1.3.7). Catalysed by 3'(2'), 5'-bisphosphate nucleotidase: cysQ (XACM_2986).
* O-Succinyl-L-homoserine + Hydrogen sulfide <=> L-Homocysteine + Succinate (R01288, EC 2.5.1.48). Catalysed by cystathionine gamma-synthase: metB (XACM_2961).
* Thiosulfate <=> Sulfite. Thiosulfate + Cyanide ion <=> Sulfite + Thiocyanate (R01931, EC 2.8.1.1). Catalysed by thiosulfate/3-mercaptopyruvate sulfurtransferase: sseA (XACM_1557).
* Parapyruvate <=> Pyruvate. Parapyruvate <=> 2 Pyruvate (R00008, EC 4.1.3.17). Catalysed by 4-hydroxy-4-methyl-2-oxoglutarate aldolase: XACM_4025.
* D-Glucose 1-phosphate <=> UDP-glucose. UTP + D-Glucose 1-phosphate <=> Diphosphate + UDP-glucose (R00289, EC 2.7.7.9). Catalysed by UTP--glucose-1-phosphate uridylyltransferase: galU (XACM_2300).
* UDP-glucose <=> UDP-glucuronate. UDP-glucose + H2O + 2 NAD+ <=> UDP-glucuronate + 2 NADH + 2 H+ (R00286, EC 1.1.1.22). Catalysed by UDPglucose 6-dehydrogenase: ugd (XACM_1522), ugd2 (XACM_3476).
* 4-Carboxy-4-hydroxy-2-oxoadipate <=> Pyruvate + Oxaloacetate. 4-Carboxy-4-hydroxy-2-oxoadipate <=> Oxaloacetate + Pyruvate (R00350, EC 4.1.3.17). Catalysed by 4-hydroxy-4-methyl-2-oxoglutarate aldolase: XACM_4025.
* Ethanol <=> Acetaldehyde. Ethanol + NADP+ <=> Acetaldehyde + NADPH + H+ (R00746, EC 1.1.1.2). Catalysed by alcohol dehydrogenase (NADP+): XACM_0033.
* Ethanol <=> Acetaldehyde. Ethanol + NAD+ <=> Acetaldehyde + NADH + H+ (R00754, EC 1.1.1.1). Catalysed by S-(hydroxymethyl)glutathione dehydrogenase / alcohol dehydrogenase: XACM_0654, XACM_0732.
* D-Fructose 1-phosphate <=> Glycerone phosphate. D-Fructose 1-phosphate <=> Glycerone phosphate + D-Glyceraldehyde (R02568, EC 4.1.2.13). Catalysed by fructose-bisphosphate aldolase, class I: fbaB.
* D-Glucose 1-phosphate <=> alpha-D-Glucose. D-Glucose 1-phosphate + H2O <=> alpha-D-Glucose + Orthophosphate (R00947, EC 3.1.3.10). Catalysed by glucose-1-phosphatase: XACM_3315.
* alpha-D-Glucose <=> beta-D-Glucose (R01602, EC 5.1.3.3). Catalysed by aldose 1-epimerase: XACM_1264.
* D-Glucono-1,5-lactone <=> D-Gluconic acid. D-Glucono-1,5-lactone + H2O <=> D-Gluconic acid (R01519, EC 3.1.1.17). Catalysed by gluconolactonase: gnl (XACM_0537), gnl (XACM_4121).
* beta-D-Glucose <=> beta-D-Glucose 6-phosphate. ATP + beta-D-Glucose <=> ADP + beta-D-Glucose 6-phosphate (R01600, EC 2.7.1.2). Catalysed by glucokinase: glk (XACM_2177), glk2 (XACM_2990), glk3 (XACM_3040).
* alpha-D-Glucose <=> alpha-D-Glucose 6-phosphate. ATP + alpha-D-Glucose <=> ADP + alpha-D-Glucose 6-phosphate (R01786, EC 2.7.1.2). Catalysed by glucokinase: glk, glk2, glk3.
* D-Glucose 1-phosphate <=> alpha-D-Glucose 6-phosphate (R00959, EC 5.4.2.2). Catalysed by phosphomannomutase / phosphoglucomutase: xanA (XACM_3474), manB (XACM_3806).
* Butanoyl-CoA <=> Crotonoyl-CoA. Butanoyl-CoA + NAD+ <=> Crotonoyl-CoA + NADH + H+ (R01171, EC 1.3.1.44). Catalysed by enoyl-[acyl-carrier protein] reductase / trans-2-enoyl-CoA reductase (NAD+): XACM_0118.
* Benzoyl phosphate <=> Benzoate. Benzoyl phosphate + H2O <=> Benzoate + Orthophosphate (R01421, EC 3.6.1.7). Catalysed by acylphosphatase: XACM_0918.
* D-Glucuronate <=> D-Fructuronate (R01482, EC 5.3.1.12). Catalysed by glucuronate isomerase: hrmI.
* Pyridoxine <=> Pyridoxal. Pyridoxine + NADP+ <=> Pyridoxal + NADPH + H+ (R01708, EC 1.1.1.65). Catalysed by pyridoxine 4-dehydrogenase: XACM_3989.
* Pyridoxamine <=> Pyridoxal. Pyridoxamine + H2O + Oxygen <=> Pyridoxal + Ammonia + Hydrogen peroxide (R01710, EC 1.4.3.5). Catalysed by pyridoxamine 5'-phosphate oxidase: pdxH (XACM_2944).
* Pyridoxine <=> Pyridoxal. Pyridoxine + Oxygen <=> Pyridoxal + Hydrogen peroxide (R01711, EC 1.4.3.5). Catalysed by pyridoxamine 5'-phosphate oxidase: pdxH.
* L-Homoserine <=> O-Phospho-L-homoserine. ATP + L-Homoserine <=> ADP + O-Phospho-L-homoserine (R01771, EC 2.7.1.39). Catalysed by homoserine kinase: thrB (XACM_1847).
* O-Phospho-L-homoserine <=> L-Threonine. O-Phospho-L-homoserine + H2O <=> L-Threonine + Orthophosphate (R01466, EC 4.2.3.1). Catalysed by threonine synthase: thrC (XACM_1849).
* L-Threonine <=> Glycine. L-Threonine <=> Glycine + Acetaldehyde (R00751, EC 4.1.2.48). Catalysed by threonine aldolase: XACM_0469.
* L-Homoserine <=> L-Aspartate 4-semialdehyde. L-Homoserine + NAD+ <=> L-Aspartate 4-semialdehyde + NADH + H+ (R01773, EC 1.1.1.3). Catalysed by homoserine dehydrogenase: metL (XACM_2960); bifunctional aspartokinase / homoserine dehydrogenase 1: thrA.
* L-Homoserine <=> L-Aspartate 4-semialdehyde. L-Homoserine + NADP+ <=> L-Aspartate 4-semialdehyde + NADPH + H+ (R01775, EC 1.1.1.3). Catalysed by homoserine dehydrogenase: metL; bifunctional aspartokinase / homoserine dehydrogenase 1: thrA.
* L-Homoserine <=> O-Succinyl-L-homoserine. Succinyl-CoA + L-Homoserine <=> CoA + O-Succinyl-L-homoserine (R01777, EC 2.3.1.46). Catalysed by homoserine O-acetyltransferase/O-succinyltransferase: metX (XACM_2340), XACM_2962.
* Pectate <=> Digalacturonate. Pectate + H2O <=> Digalacturonate + Pectate (R02360, EC 3.2.1.15). Catalysed by polygalacturonase: XACM_0665.
* 2-Dehydro-3-deoxy-L-rhamnonate <=> 2,4-Diketo-3-deoxy-L-fuconate. 2-Dehydro-3-deoxy-L-rhamnonate + NAD+ <=> 2,4-Diketo-3-deoxy-L-fuconate + NADH + H+ (R11339, EC 1.1.1.401). Catalysed by 2-dehydro-3-deoxy-L-rhamnonate dehydrogenase (NAD+): XACM_2065.
* 2,4-Diketo-3-deoxy-L-fuconate <=> (S)-Lactate. 2,4-Diketo-3-deoxy-L-fuconate + H2O <=> (S)-Lactate + Pyruvate (R10691, EC 3.7.1.26). Catalysed by 2,4-didehydro-3-deoxy-L-rhamnonate hydrolase: XACM_4058.
* D-Mannonate <=> D-Fructuronate. D-Mannonate + NAD+ <=> D-Fructuronate + NADH + H+ (R02454, EC 1.1.1.57). Catalysed by fructuronate reductase: mtlD (XACM_4106).
* epsilon-Caprolactone <=> 6-Hydroxyhexanoic acid. epsilon-Caprolactone + H2O <=> 6-Hydroxyhexanoic acid (R03751, EC 3.1.1.17). Catalysed by gluconolactonase: gnl.
* N-Succinyl-LL-2,6-diaminoheptanedioate <=> LL-2,6-Diaminoheptanedioate. N-Succinyl-LL-2,6-diaminoheptanedioate + H2O <=> Succinate + LL-2,6-Diaminoheptanedioate (R02734, EC 3.5.1.18). Catalysed by succinyl-diaminopimelate desuccinylase: dapE (XACM_1421).
* LL-2,6-Diaminoheptanedioate <=> meso-2,6-Diaminoheptanedioate (R02735, EC 5.1.1.7). Catalysed by diaminopimelate epimerase: dapF (XACM_0635).
* meso-2,6-Diaminoheptanedioate <=> L-Lysine. meso-2,6-Diaminoheptanedioate <=> L-Lysine + CO2 (R00451, EC 4.1.1.20). Catalysed by diaminopimelate decarboxylase: XACM_3097; bifunctional diaminopimelate decarboxylase / aspartate kinase: lysA.
* Vanillate <=> 3,4-Dihydroxybenzoate. Vanillate + Oxygen + NADH + H+ <=> 3,4-Dihydroxybenzoate + NAD+ + H2O + Formaldehyde (R05274, EC 1.14.13.82). Catalysed by vanillate monooxygenase: XACM_0351; vanillate monooxygenase ferredoxin subunit: XACM_0350.
* L-Fuculose 1-phosphate <=> (S)-Lactaldehyde + Glycerone phosphate. L-Fuculose 1-phosphate <=> Glycerone phosphate + (S)-Lactaldehyde (R02262, EC 4.1.2.17). Catalysed by L-fuculose-phosphate aldolase: XACM_4117.
* D-Fructose <=> D-Fructose 1-phosphate. Protein N(pi)-phospho-L-histidine + D-Fructose <=> Protein histidine + D-Fructose 1-phosphate (R03232, EC 2.7.1.202). Catalysed by fructose PTS system EIIBC or EIIC component: fruA (XACM_2481).
* 2-Carboxy-2,5-dihydro-5-oxofuran-2-acetate <=> 3-Carboxy-cis,cis-muconate (R03307, EC 5.5.1.2). Catalysed by 3-carboxy-cis,cis-muconate cycloisomerase: pcaB (XACM_0357).
* 2-Carboxy-2,5-dihydro-5-oxofuran-2-acetate <=> 2-Oxo-2,3-dihydrofuran-5-acetate. 2-Carboxy-2,5-dihydro-5-oxofuran-2-acetate <=> 2-Oxo-2,3-dihydrofuran-5-acetate + CO2 (R03470, EC 4.1.1.44). Catalysed by 4-carboxymuconolactone decarboxylase: pcaC (XACM_0359).
* D-Allose 6-phosphate <=> D-Allulose 6-phosphate (R09030, EC 5.3.1.6). Catalysed by ribose 5-phosphate isomerase B: rpiB.
* 3-Hydroxy-3-(4-methylpent-3-en-1-yl)glutaryl-CoA <=> 7-Methyl-3-oxo-6-octenoyl-CoA. 3-Hydroxy-3-(4-methylpent-3-en-1-yl)glutaryl-CoA <=> 7-Methyl-3-oxo-6-octenoyl-CoA + Acetate (R08090, EC 4.1.3.4). Catalysed by hydroxymethylglutaryl-CoA lyase: mvaB (XACM_1877).
* 7-Methyl-3-oxo-6-octenoyl-CoA <=> 5-Methylhex-4-enoyl-CoA + Acetyl-CoA. 7-Methyl-3-oxo-6-octenoyl-CoA + CoA <=> 5-Methylhex-4-enoyl-CoA + Acetyl-CoA (R08091, EC 2.3.1.16). Catalysed by acetyl-CoA acyltransferase: fadA.
* (2E)-5-Methylhexa-2,4-dienoyl-CoA <=> 3-Hydroxy-5-methylhex-4-enoyl-CoA. (2E)-5-Methylhexa-2,4-dienoyl-CoA + H2O <=> 3-Hydroxy-5-methylhex-4-enoyl-CoA (R08093, EC 4.2.1.17). Catalysed by 3-hydroxyacyl-CoA dehydrogenase / enoyl-CoA hydratase / 3-hydroxybutyryl-CoA epimerase: fadB.
* 3-Hydroxy-5-methylhex-4-enoyl-CoA <=> 5-Methyl-3-oxo-4-hexenoyl-CoA. 3-Hydroxy-5-methylhex-4-enoyl-CoA + NAD+ <=> 5-Methyl-3-oxo-4-hexenoyl-CoA + NADH + H+ (R08094, EC 1.1.1.35). Catalysed by 3-hydroxyacyl-CoA dehydrogenase / enoyl-CoA hydratase / 3-hydroxybutyryl-CoA epimerase: fadB.
* 5-Methyl-3-oxo-4-hexenoyl-CoA <=> 3-Methylcrotonyl-CoA. 5-Methyl-3-oxo-4-hexenoyl-CoA + CoA <=> 3-Methylcrotonyl-CoA + Acetyl-CoA (R08095, EC 2.3.1.16). Catalysed by acetyl-CoA acyltransferase: fadA.
* O-Phospho-L-serine <=> 3-Phosphonooxypyruvate. O-Phospho-L-serine + 2-Oxoglutarate <=> 3-Phosphonooxypyruvate + L-Glutamate (R04173, EC 2.6.1.52). Catalysed by phosphoserine aminotransferase: serC (XACM_1618).
* 2,3,4,5-Tetrahydrodipicolinate <=> (2S,4S)-4-Hydroxy-2,3,4,5-tetrahydrodipicolinate. 2,3,4,5-Tetrahydrodipicolinate + NAD+ + H2O <=> (2S,4S)-4-Hydroxy-2,3,4,5-tetrahydrodipicolinate + NADH + H+ (R04198, EC 1.17.1.8). Catalysed by 4-hydroxy-tetrahydrodipicolinate reductase: dapB (XACM_1887).
* 2,3,4,5-Tetrahydrodipicolinate <=> (2S,4S)-4-Hydroxy-2,3,4,5-tetrahydrodipicolinate. 2,3,4,5-Tetrahydrodipicolinate + NADP+ + H2O <=> (2S,4S)-4-Hydroxy-2,3,4,5-tetrahydrodipicolinate + NADPH + H+ (R04199, EC 1.17.1.8). Catalysed by 4-hydroxy-tetrahydrodipicolinate reductase: dapB.
* Protoanemonin <=> cis-Acetylacrylate. Protoanemonin + H2O <=> cis-Acetylacrylate (R05510, EC 3.1.1.45). Catalysed by carboxymethylenebutenolidase: XACM_2677.
* 2,3,4,5-Tetrahydrodipicolinate <=> N-Succinyl-2-L-amino-6-oxoheptanedioate. Succinyl-CoA + 2,3,4,5-Tetrahydrodipicolinate + H2O <=> CoA + N-Succinyl-2-L-amino-6-oxoheptanedioate (R04365, EC 2.3.1.117). Catalysed by 2,3,4,5-tetrahydropyridine-2,6-dicarboxylate N-succinyltransferase: dapD (XACM_1419).
* N-Succinyl-LL-2,6-diaminoheptanedioate <=> N-Succinyl-2-L-amino-6-oxoheptanedioate. N-Succinyl-LL-2,6-diaminoheptanedioate + 2-Oxoglutarate <=> N-Succinyl-2-L-amino-6-oxoheptanedioate + L-Glutamate (R04475, EC 2.6.1.17). Catalysed by acetylornithine/N-succinyldiaminopimelate aminotransferase: argD (XACM_3316).
* 4-Carboxy-4-hydroxy-2-oxoadipate <=> (1E,3E)-4-Hydroxybuta-1,3-diene-1,2,4-tricarboxylate. 4-Carboxy-4-hydroxy-2-oxoadipate <=> (1E)-4-Oxobut-1-ene-1,2,4-tricarboxylate + H2O (R04478, EC 4.2.1.83). Catalysed by 4-oxalmesaconate hydratase: XACM_4027.
* (1E,3E)-4-Hydroxybuta-1,3-diene-1,2,4-tricarboxylate <=> (1E)-4-Oxobut-1-ene-1,2,4-tricarboxylate. (1E)-4-Oxobut-1-ene-1,2,4-tricarboxylate <=> (1E,3E)-4-Hydroxybuta-1,3-diene-1,2,4-tricarboxylate (R07839, EC 5.3.2.8). Catalysed by 4-oxalomesaconate tautomerase: XACM_4026.
* cis-4-Carboxymethylenebut-2-en-4-olide <=> 2-Maleylacetate. cis-4-Carboxymethylenebut-2-en-4-olide + H2O <=> 2-Maleylacetate (R03893, EC 3.1.1.45). Catalysed by carboxymethylenebutenolidase: XACM_2677.
* Chloroacetaldehyde <=> Chloroacetic acid. Chloroacetaldehyde + NAD+ + H2O <=> Chloroacetic acid + NADH + H+ (R05286, EC 1.2.1.3). Catalysed by aldehyde dehydrogenase (NAD+): XACM_0863, alkH.
* trans-3-Chloro-2-propene-1-ol <=> trans-3-Chloroallyl aldehyde. trans-3-Chloro-2-propene-1-ol + NAD+ <=> trans-3-Chloroallyl aldehyde + NADH + H+ (R05233, EC 1.1.1.1). Catalysed by S-(hydroxymethyl)glutathione dehydrogenase / alcohol dehydrogenase: XACM_0654, XACM_0732.
* trans-3-Chloroallyl aldehyde <=> trans-3-Chloroacrylic acid. trans-3-Chloroallyl aldehyde + H2O <=> trans-3-Chloroacrylic acid + 2 H+ (R05237, EC 1.2.1.3). Catalysed by aldehyde dehydrogenase (NAD+): XACM_0863, alkH.
* cis-3-Chloro-2-propene-1-ol <=> cis-3-Chloroallyl aldehyde. cis-3-Chloro-2-propene-1-ol + NAD+ <=> cis-3-Chloroallyl aldehyde + NADH + H+ (R05234, EC 1.1.1.1). Catalysed by S-(hydroxymethyl)glutathione dehydrogenase / alcohol dehydrogenase: XACM_0654, XACM_0732.
* cis-3-Chloroallyl aldehyde <=> cis-3-Chloroacrylic acid. cis-3-Chloroallyl aldehyde + H2O <=> cis-3-Chloroacrylic acid + 2 H+ (R05238, EC 1.2.1.3). Catalysed by aldehyde dehydrogenase (NAD+): XACM_0863, alkH.
* Benzoylacetyl-CoA <=> Benzoyl-CoA. Benzoylacetyl-CoA + CoA <=> Benzoyl-CoA + Acetyl-CoA (R05506, EC 2.3.1.16). Catalysed by acetyl-CoA acyltransferase: fadA.
* Phenylpropanoate <=> cis-3-(Carboxy-ethyl)-3,5-cyclo-hexadiene-1,2-diol. Phenylpropanoate + Oxygen + NADH + H+ <=> cis-3-(Carboxy-ethyl)-3,5-cyclo-hexadiene-1,2-diol + NAD+ (R06782, EC 1.14.12.19). Catalysed by 3-phenylpropionate/trans-cinnamate dioxygenase ferredoxin reductase component: XACM_2265; 3-phenylpropionate/trans-cinnamate dioxygenase ferredoxin component: XACM_2871.
* cis-2-Chloro-4-carboxymethylenebut-2-en-1,4-olide <=> 2-Chloromaleylacetate. cis-2-Chloro-4-carboxymethylenebut-2-en-1,4-olide + H2O <=> 2-Chloromaleylacetate (R05511, EC 3.1.1.45). Catalysed by carboxymethylenebutenolidase: XACM_2677.
* trans-4-Carboxymethylenebut-2-en-4-olide <=> 2-Maleylacetate. trans-4-Carboxymethylenebut-2-en-4-olide + H2O <=> 2-Maleylacetate (R06838, EC 3.1.1.45). Catalysed by carboxymethylenebutenolidase: XACM_2677.
* D-Mannonate <=> 2-Dehydro-3-deoxy-D-gluconate. D-Mannonate <=> 2-Dehydro-3-deoxy-D-gluconate + H2O (R05606, EC 4.2.1.8). Catalysed by mannonate dehydratase: rspA (XACM_4103).
* Ferulate <=> Feruloyl-CoA. Ferulate + CoA + ATP <=> Feruloyl-CoA + Products of ATP breakdown (R05744, EC 6.2.1.34). Catalysed by trans-feruloyl-CoA synthase: XACM_0862.
* 2,5-Dichloro-carboxymethylenebut-2-en-4-olide <=> 2,5-Dichloro-4-oxohex-2-enedioate. 2,5-Dichloro-carboxymethylenebut-2-en-4-olide + H2O <=> 2,5-Dichloro-4-oxohex-2-enedioate (R06835, EC 3.1.1.45). Catalysed by carboxymethylenebutenolidase: XACM_2677.
* 1-Hydroxymethylnaphthalene <=> 1-Naphthaldehyde. 1-Hydroxymethylnaphthalene + NAD+ <=> 1-Naphthaldehyde + NADH + H+ (R06917, EC 1.1.1.1). Catalysed by S-(hydroxymethyl)glutathione dehydrogenase / alcohol dehydrogenase: XACM_0654, XACM_0732.
* (2-Naphthyl)methanol <=> 2-Naphthaldehyde. (2-Naphthyl)methanol + NAD+ <=> 2-Naphthaldehyde + NADH + H+ (R06927, EC 1.1.1.1). Catalysed by S-(hydroxymethyl)glutathione dehydrogenase / alcohol dehydrogenase: XACM_0654, XACM_0732.
* 2-Phenylacetamide <=> Phenylacetic acid. 2-Phenylacetamide + H2O <=> Phenylacetic acid + Ammonia (R02540, EC 3.5.1.4). Catalysed by amidase: XACM_0984.
* Benzamide <=> Benzoate. Benzamide + H2O <=> Benzoate + Ammonia (R05590, EC 3.5.1.4). Catalysed by amidase: XACM_0984.
* Trinitrotoluene <=> 4-Hydroxylamino-2,6-dinitrotoluene. Trinitrotoluene + 2 NADPH + 2 H+ <=> 4-Hydroxylamino-2,6-dinitrotoluene + 2 NADP+ + H2O (R08014, EC 1.-.-.-). Catalysed by N-ethylmaleimide reductase: XACM_1346.
* Trinitrotoluene <=> 4-Hydroxylamino-2,6-dinitrotoluene. Trinitrotoluene + 2 NADH + 2 H+ <=> 4-Hydroxylamino-2,6-dinitrotoluene + 2 NAD+ + H2O (R08017, EC 1.-.-.-). Catalysed by N-ethylmaleimide reductase: XACM_1346.
* Trinitrotoluene <=> 2-Hydroxylamino-4,6-dinitrotoluene. Trinitrotoluene + 2 NADH + 2 H+ <=> 2-Hydroxylamino-4,6-dinitrotoluene + 2 NAD+ + H2O (R08042, EC 1.-.-.-). Catalysed by N-ethylmaleimide reductase: XACM_1346.
* Links (R)-(+)-Citronellal and Citronellate. (R)-(+)-Citronellal + NAD+ + H2O <=> Citronellate + NADH + H+ (R08087, EC 1.2.1.-). Catalysed by citronellol/citronellal dehydrogenase: XACM_3318.
* Links (S)-(-)-Citronellal and Citronellate. (S)-(-)-Citronellal + NAD+ + H2O <=> Citronellate + NADH + H+ (R08096, EC 1.2.1.-). Catalysed by citronellol/citronellal dehydrogenase: XACM_3318.
* 5-Fluoromuconolactone <=> 2-Maleylacetate. 5-Fluoromuconolactone + H2O <=> 2-Maleylacetate + Hydrofluoric acid (R08120, EC 3.1.1.45). Catalysed by carboxymethylenebutenolidase: XACM_2677.
* 4-Fluoromuconolactone <=> 2-Maleylacetate. 4-Fluoromuconolactone + H2O <=> 2-Maleylacetate + Hydrofluoric acid (R08121, EC 3.1.1.45). Catalysed by carboxymethylenebutenolidase: XACM_2677.
* L-Fucose <=> L-Fucono-1,5-lactone. L-Fucose + NAD+ <=> L-Fucono-1,5-lactone + NADH + H+ (R08926, EC 1.1.1.122). Catalysed by D-threo-aldose 1-dehydrogenase: XACM_0143, XACM_4055.
* L-Fucono-1,5-lactone <=> L-Fuconate. L-Fucono-1,5-lactone + H2O <=> L-Fuconate (R10689, EC 3.1.1.120). Catalysed by L-fucono-1,5-lactonase: XACM_4056.
* L-Fuconate <=> 2-Dehydro-3-deoxy-L-fuconate. L-Fuconate <=> 2-Dehydro-3-deoxy-L-fuconate + H2O (R03688, EC 4.2.1.68). Catalysed by L-fuconate dehydratase: XACM_4060.
* 2-Dehydro-3-deoxy-L-fuconate <=> 2,4-Diketo-3-deoxy-L-fuconate. 2-Dehydro-3-deoxy-L-fuconate + NAD+ <=> 2,4-Diketo-3-deoxy-L-fuconate + NADH + H+ (R10690, EC 1.1.1.434). Catalysed by 2-dehydro-3-deoxy-L-fuconate 4-dehydrogenase: XACM_4057.
* 2,3,5-Trichlorodienelactone <=> 2,3,5-Trichloromaleylacetate. 2,3,5-Trichlorodienelactone + H2O <=> 2,3,5-Trichloromaleylacetate (R09136, EC 3.1.1.45). Catalysed by carboxymethylenebutenolidase: XACM_2677.
* 3-Chloro-2-methyldienelactone <=> 3-Chloro-2-methylmaleylacetate. 3-Chloro-2-methyldienelactone + H2O <=> 3-Chloro-2-methylmaleylacetate (R09220, EC 3.1.1.45). Catalysed by carboxymethylenebutenolidase: XACM_2677.
* 2-Chloro-5-methyl-cis-dienelactone <=> 2-Chloro-5-methylmaleylacetate. 2-Chloro-5-methyl-cis-dienelactone + H2O <=> 2-Chloro-5-methylmaleylacetate (R09222, EC 3.1.1.45). Catalysed by carboxymethylenebutenolidase: XACM_2677.
* Links beta-Citronellol and (R)-(+)-Citronellal. beta-Citronellol + NAD+ <=> (R)-(+)-Citronellal + NADH + H+ (R10125, EC 1.1.1.-). Catalysed by citronellol/citronellal dehydrogenase: XACM_3318.
* Links (-)-Citronellol and (S)-(-)-Citronellal. (-)-Citronellol + NAD+ <=> (S)-(-)-Citronellal + NADH + H+ (R10126, EC 1.1.1.-). Catalysed by citronellol/citronellal dehydrogenase: XACM_3318.
* Methanesulfonic acid <=> Sulfite. Methanesulfonic acid + Reduced FMN + Oxygen <=> FMN + Sulfite + H2O + Formaldehyde (R10206, EC 1.14.14.34, 1.14.14.5). Catalysed by FMN reductase: XACM_0320.
* Oxamate <=> Ammonia + Oxalate. Oxamate + H2O <=> Oxalate + Ammonia (R11617, EC 3.5.1.126). Catalysed by oxamate amidohydrolase: ggt (XACM_0290).
* 3,24-Dioxocholest-4-en-26-oyl-CoA <=> 3-Oxochol-4-en-24-oyl-CoA. 3,24-Dioxocholest-4-en-26-oyl-CoA + CoA <=> 3-Oxochol-4-en-24-oyl-CoA + Propanoyl-CoA (R13467, EC 2.3.1.16). Catalysed by acetyl-CoA acyltransferase: fadA.
* 3,22-Dioxochol-4-en-24-oyl-CoA <=> 3-Oxopregnene-20-carboxyl-CoA. 3,22-Dioxochol-4-en-24-oyl-CoA + CoA <=> 3-Oxopregnene-20-carboxyl-CoA + Acetyl-CoA (R13471, EC 2.3.1.16). Catalysed by acetyl-CoA acyltransferase: fadA.
* 3-[(3aS,4S,5R,7aS)-5-Hydroxy-7a-methyl-1-oxooctahydro-1H-inden-4-yl]-3-oxopropanoyl-CoA <=> (3aS,4S,5R,7aS)-5-Hydroxy-7a-methyl-1-oxooctahydro-1H-indene-4-carboxyl-CoA + Acetyl-CoA. 3-[(3aS,4S,5R,7aS)-5-Hydroxy-7a-methyl-1-oxooctahydro-1H-inden-4-yl]-3-oxopropanoyl-CoA + CoA <=> (3aS,4S,5R,7aS)-5-Hydroxy-7a-methyl-1-oxooctahydro-1H-indene-4-carboxyl-CoA + Acetyl-CoA (R13479, EC 2.3.1.16). Catalysed by acetyl-CoA acyltransferase: fadA.
* 9-Carboxy-6-methyl-3,7-dioxononanoyl-CoA <=> 7-Carboxy-4-methyl-5-oxoheptanoyl-CoA. 9-Carboxy-6-methyl-3,7-dioxononanoyl-CoA + CoA <=> 7-Carboxy-4-methyl-5-oxoheptanoyl-CoA + Acetyl-CoA (R13483, EC 2.3.1.16). Catalysed by acetyl-CoA acyltransferase: fadA.

Other genes on the map:
* kduI (XACM_0153): 5-keto-4-deoxyuronate isomerase [K01815; EC 5.3.1.17]
* XACM_2264: ferredoxin [K04755]
* paaF (XACM_0864): p-hydroxycinnamoyl CoA hydratase/lyase [K18383; EC 4.1.2.61]
* XACM_4061: hypothetical protein [K29028; EC 5.1.3.29]

This pathway is Microbial metabolism in diverse environments - Xanthomonas euvesicatoria pv. citrumelo F1.
KEGG pathway xax01120

Modules complete in this genome:
* Pentose phosphate pathway (Pentose phosphate cycle) (M00004)
* Pentose phosphate pathway, oxidative phase, glucose-6P => ribulose-5P (M00006)
* Pentose phosphate pathway, non-oxidative phase, fructose-6P => ribose-5P (M00007)
* Entner-Doudoroff pathway, glucose-6P => glyceraldehyde-3P + pyruvate (M00008)
* Assimilatory sulfate reduction, sulfate => H2S (M00176)
* Assimilatory nitrate reduction, nitrate => ammonia (M00531)
* CAM (Crassulacean acid metabolism), dark (M00168)
* Methylcitrate cycle (M00982)
